Cardiolipin Biosynthesis CL(14:0/22:6(4Z,7Z,10Z,13Z,16Z,19Z)/16:1(9Z)/18:4(6Z,9Z,12Z,15Z)) (SMP0221366)

Organism: Homo sapiens
Category: Metabolite Pathway / Metabolic

Summary
Cardiolipin (CL) is an important component of the inner mitochondrial membrane where it constitutes about 20% of the total lipid composition. It is essential for the optimal function of numerous enzymes that are involved in mitochondrial energy metabolism (Wikipedia). Cardiolipin biosynthesis occurs mainly in the mitochondria, but there also exists an alternative synthesis route for CDP-diacylglycerol that takes place in the endoplasmic reticulum. This second route may supplement this pathway. All membrane-localized enzymes are coloured dark green in the image. First, dihydroxyacetone phosphate (or glycerone phosphate) from glycolysis is used by the cytosolic enzyme glycerol-3-phosphate dehydrogenase [NAD(+)] to synthesize sn-glycerol 3-phosphate. Second, the mitochondrial outer membrane enzyme glycerol-3-phosphate acyltransferase esterifies an acyl-group to the sn-1 position of sn-glycerol 3-phosphate to form 1-acyl-sn-glycerol 3-phosphate (lysophosphatidic acid or LPA). Third, the enzyme 1-acyl-sn-glycerol-3-phosphate acyltransferase converts LPA into phosphatidic acid (PA or 1,2-diacyl-sn-glycerol 3-phosphate) by esterifying an acyl-group to the sn-2 position of the glycerol backbone. PA is then transferred to the inner mitochondrial membrane to continue cardiolipin synthesis. Fourth, magnesium-dependent phosphatidate cytidylyltransferase catalyzes the conversion of PA into CDP-diacylglycerol. Fifth, CDP-diacylglycerol--glycerol-3-phosphate 3-phosphatidyltransferase synthesizes phosphatidylglycerophosphate (PGP). Sixth, phosphatidylglycerophosphatase and protein-tyrosine phosphatase dephosphorylates PGP to form phosphatidylglycerol (PG). Last, cardiolipin synthase catalyzes the synthesis of cardiolipin by transferring a phosphatidyl group from a second CDP-diacylglycerol to PG. It requires a divalent metal cation cofactor.

Proteins
Glycerol-3-phosphate dehydrogenase [NAD(+)], cytoplasmic (GPD1, P21695); 1-Acyl-sn-glycerol-3-phosphate acyltransferase epsilon (AGPAT5, Q9NUQ2); Phosphatidate cytidylyltransferase 2 (CDS2, O95674); CDP-diacylglycerol--glycerol-3-phosphate 3-phosphatidyltransferase, mitochondrial (PGS1, Q32NB8); Phosphatidylglycerophosphatase and protein-tyrosine phosphatase 1 (PTPMT1, Q8WUK0); Cardiolipin synthase (CRLS1, Q9UJA2); Glycerol-3-phosphate acyltransferase

Genes in the diagram
GPAM

Metabolites
CDP-DG(14:0/18:1(9Z)); Coenzyme A; Cytidine monophosphate; Cytidine triphosphate; Dihydroxyacetone phosphate; Glycerol 3-phosphate; Hydrogen Ion; LysoPA(14:0/0:0); NAD; NADH; Oleoyl-CoA; PA(14:0/18:1(9Z)); PG(16:0/16:0); PGP(14:0/18:1(9Z)); Phosphate; Pyrophosphate; Tetradecanoyl-CoA ; Water

Reactions among these elements
1. Dihydroxyacetone phosphate + NADH => Glycerol 3-phosphate + NAD; catalyst: Glycerol-3-phosphate dehydrogenase [NAD(+)], cytoplasmic (GPD1)
2. CDP-DG(14:0/18:1(9Z)) + Glycerol 3-phosphate => PGP(14:0/18:1(9Z)) + Cytidine monophosphate; catalyst: CDP-diacylglycerol--glycerol-3-phosphate 3-phosphatidyltransferase, mitochondrial
3. Tetradecanoyl-CoA  + Glycerol 3-phosphate => Coenzyme A + LysoPA(14:0/0:0); catalyst: Glycerol-3-phosphate acyltransferase (GPAM), glycerol-3-phosphate acyltransferase
4. LysoPA(14:0/0:0) + Oleoyl-CoA => Coenzyme A + PA(14:0/18:1(9Z)); catalyst: 1-Acyl-sn-glycerol-3-phosphate acyltransferase epsilon

References
PMID 16678169, PMID 21173190, PMID 22409430, PMID 16460752, PMID 24549054, PMID 7772607, PMID 14702039, PMID 17974005